60133.73 (emmamglass/ProbioticsAndWomensHealth): Exchange and demand reactions
Organism: Prevotella pallens
50 reactions.

Boundary reactions, extracellular, both ways: L-Tryptophan; Folate; L-Leucine; Mg; Fe2+; PAN; Pyridoxol; Deoxycytidine; L-Tyrosine; L-Methionine; Na+; Trithionate; L-Proline; L-Cysteine; Oxaloacetate; Ca2+; L-Histidine; Cl-; Riboflavin; Nitrate; Phosphate; BIOT; Mn2+; 3-Oxalomalate; Citrulline; Co2+; D-Fructose; K+; Thiamin; Deoxyadenosine; L-Valine; L-Phenylalanine; H+; Menaquinol 8; H2O; Nitrite; D-glucose-6-phosphate; L-Alanine; L-Arginine; L-Asparagine; L-Aspartate; L-Glutamine; L-Glutamate; Glycine; L-Isoleucine; L-Lysine; L-Serine; L-Threonine; D-Glucose.

Boundary reactions, cytosol, leaves the system: Biomass.